Fatty acid biosynthesis in Clostridium kluyveri (strain NBRC 12016)
Subsystem of Path2Models BMID000000141050, a genome-scale metabolic model of Clostridium kluyveri (strain NBRC 12016). It holds 43 reactions and 14 genes.
The model assigns no subsystems; reactions are grouped by the KEGG pathway of their KEGG reaction, so a group may be only a fragment of its pathway. Arrows are two-way because the pipeline did not curate directions.

1. Hexadecanoyl-[acyl-carrier protein]:malonyl-CoA C-acyltransferase(decarboxylating, oxoacyl- and enoyl-reducing), EC 1.3.1.9, 2.3.1.86
   H(+) + NADH(2-) + trans-Hexadec-2-enoyl-[acp] ⇌ NAD(+) + palmitoyl-[acyl-carrier protein]  (intracellular)
   Genes: CKR_0080

2. R07762, EC 2.3.1.179, 2.3.1.199, 2.3.1.41
   CO(2) + 3-Oxostearoyl-[acp] + holo-[acyl-carrier protein] ⇌ carboxyacetyl-[acyl-carrier protein] + palmitoyl-[acyl-carrier protein]  (intracellular)
   Genes: CKR_0083

3. Hexadecanoyl-[acyl-carrier protein:malonyl-CoA C-acyltransferase(decarboxylating, oxoacyl- and enoyl-reducing and thioester-hydrolysing), EC 1.3.1.10, 2.3.1.85
   H(+) + trans-Hexadec-2-enoyl-[acp] + NADPH ⇌ NADP(+) + palmitoyl-[acyl-carrier protein]  (intracellular)
   Genes: CKR_0080

4. R07763, EC 1.1.1.100
   H(+) + 3-Oxostearoyl-[acp] + NADPH ⇌ 3-Hydroxyoctadecanoyl-[acp] + NADP(+)  (intracellular)
   Genes: CKR_0082 or CKR_0698 or CKR_1841

5. R07764, EC 4.2.1.134
   H2O + (2E)-Octadecenoyl-[acp] ⇌ 3-Hydroxyoctadecanoyl-[acp]  (intracellular)
   Genes: CKR_0085

6. (3R)-3-Hydroxypalmitoyl-[acyl-carrier-protein]:NADP+ oxidoreductase, EC 1.1.1.100, 2.3.1.85, 2.3.1.86
   H(+) + 3-oxopalmitoyl-[acyl-carrier protein] + NADPH ⇌ (3R)-3-Hydroxypalmitoyl-[acyl-carrier protein] + NADP(+)  (intracellular)
   Genes: CKR_0082 or CKR_0698 or CKR_1841

7. (3R)-3-Hydroxypalmitoyl-[acyl-carrier-protein] hydro-lyase, EC 2.3.1.85, 2.3.1.86, 4.2.1.59, 4.2.1.61
   H2O + trans-Hexadec-2-enoyl-[acp] ⇌ (3R)-3-Hydroxypalmitoyl-[acyl-carrier protein]  (intracellular)
   Genes: CKR_0085

8. (3R)-3-Hydroxytetradecanoyl-[acyl-carrier-protein]:NADP+ oxidoreductase, EC 1.1.1.100, 2.3.1.85, 2.3.1.86
   H(+) + 3-Oxotetradecanoyl-[acp] + NADPH ⇌ (3R)-3-Hydroxytetradecanoyl-[acyl-carrier protein] + NADP(+)  (intracellular)
   Genes: CKR_0082 or CKR_0698 or CKR_1841

9. (3R)-3-Hydroxypalmitoyl-[acyl-carrier-protein] hydro-lyase, EC 2.3.1.85, 2.3.1.86, 4.2.1.59, 4.2.1.61
   H2O + trans-Tetradec-2-enoyl-[acp] ⇌ (3R)-3-Hydroxytetradecanoyl-[acyl-carrier protein]  (intracellular)
   Genes: CKR_0085

10. (3R)-3-Hydroxydodecanoyl-[acyl-carrier-protein]:NADP+ oxidoreductase, EC 1.1.1.100, 2.3.1.85, 2.3.1.86
   H(+) + 3-Oxododecanoyl-[acp] + NADPH ⇌ (R)-3-Hydroxydodecanoyl-[acp] + NADP(+)  (intracellular)
   Genes: CKR_0082 or CKR_0698 or CKR_1841

11. (3R)-3-Hydroxybutanoyl-[acyl-carrier-protein] hydro-lyase, EC 2.3.1.85, 2.3.1.86, 4.2.1.58, 4.2.1.59, 4.2.1.60, 4.2.1.61
   H2O + trans-Dodec-2-enoyl-[acp] ⇌ (R)-3-Hydroxydodecanoyl-[acp]  (intracellular)
   Genes: CKR_0085

12. (3R)-3-Hydroxydecanoyl-[acyl-carrier-protein]:NADP+ oxidoreductase, EC 1.1.1.100, 2.3.1.85, 2.3.1.86
   H(+) + 3-Oxodecanoyl-[acp] + NADPH ⇌ (3R)-3-Hydroxydecanoyl-[acyl-carrier protein] + NADP(+)  (intracellular)
   Genes: CKR_0082 or CKR_0698 or CKR_1841

13. (3R)-3-Hydroxybutanoyl-[acyl-carrier-protein] hydro-lyase, EC 2.3.1.85, 2.3.1.86, 4.2.1.58, 4.2.1.59, 4.2.1.60, 4.2.1.61
   H2O + trans-Dec-2-enoyl-[acp] ⇌ (3R)-3-Hydroxydecanoyl-[acyl-carrier protein]  (intracellular)
   Genes: CKR_0085

14. (3R)-3-Hydroxyoctanoyl-[acyl-carrier-protein]:NADP+ oxidoreductase, EC 1.1.1.100, 2.3.1.85, 2.3.1.86
   H(+) + 3-Oxooctanoyl-[acp] + NADPH ⇌ (3R)-3-Hydroxyoctanoyl-[acyl-carrier protein] + NADP(+)  (intracellular)
   Genes: CKR_0082 or CKR_0698 or CKR_1841

15. (3R)-3-Hydroxybutanoyl-[acyl-carrier-protein] hydro-lyase, EC 2.3.1.85, 2.3.1.86, 4.2.1.58, 4.2.1.59, 4.2.1.61
   H2O + trans-Oct-2-enoyl-[acp] ⇌ (3R)-3-Hydroxyoctanoyl-[acyl-carrier protein]  (intracellular)
   Genes: CKR_0085

16. (3R)-3-Hydroxyhexanoyl-[acyl-carrier-protein]:NADP+ oxidoreductase, EC 1.1.1.100, 2.3.1.85, 2.3.1.86
   H(+) + 3-Oxohexanoyl-[acp] + NADPH ⇌ (R)-3-Hydroxyhexanoyl-[acp] + NADP(+)  (intracellular)
   Genes: CKR_0082 or CKR_0698 or CKR_1841

17. (3R)-3-Hydroxybutanoyl-[acyl-carrier-protein] hydro-lyase, EC 2.3.1.85, 2.3.1.86, 4.2.1.58, 4.2.1.59
   H2O + trans-Hex-2-enoyl-[acp] ⇌ (R)-3-Hydroxyhexanoyl-[acp]  (intracellular)
   Genes: CKR_0085

18. (3R)-3-Hydroxybutanoyl-[acyl-carrier protein]:NADP+ oxidoreductase, EC 1.1.1.100, 2.3.1.85, 2.3.1.86
   H(+) + acetoacetyl-[acyl-carrier protein] + NADPH ⇌ NADP(+) + (3R)-3-Hydroxybutanoyl-[acyl-carrier protein]  (intracellular)
   Genes: CKR_0082 or CKR_0698 or CKR_1841

19. (3R)-3-Hydroxybutanoyl-[acyl-carrier-protein] hydro-lyase, EC 4.2.1.58, 4.2.1.59
   H2O + But-2-enoyl-[acyl-carrier protein] ⇌ (3R)-3-Hydroxybutanoyl-[acyl-carrier protein]  (intracellular)
   Genes: CKR_0085

20. Tetradecanoyl-[acyl-carrier protein]:malonyl-CoA C-acyltransferase(decarboxylating, oxoacyl- and enoyl-reducing and thioester-hydrolysing), EC 1.3.1.10, 2.3.1.85
   H(+) + trans-Tetradec-2-enoyl-[acp] + NADPH ⇌ NADP(+) + myristoyl-[acyl-carrier protein]  (intracellular)
   Genes: CKR_0080

21. Tetradecanoyl-[acyl-carrier protein]:malonyl-CoA C-acyltransferase(decarboxylating, oxoacyl- and enoyl-reducing), EC 1.3.1.9, 2.3.1.86
   H(+) + NADH(2-) + trans-Tetradec-2-enoyl-[acp] ⇌ myristoyl-[acyl-carrier protein] + NAD(+)  (intracellular)
   Genes: CKR_0080

22. Tetradecanoyl-[acyl-carrier protein]:malonyl-[acyl-carrier-protein] C-acyltransferase (decarboxylating), EC 2.3.1.179, 2.3.1.180, 2.3.1.41, 2.3.1.85, 2.3.1.86
   CO(2) + 3-oxopalmitoyl-[acyl-carrier protein] + holo-[acyl-carrier protein] ⇌ carboxyacetyl-[acyl-carrier protein] + myristoyl-[acyl-carrier protein]  (intracellular)
   Genes: CKR_0083

23. Acyl-[acyl-carrier-protein]:malonyl-[acyl-carrier-protein] C-acyltransferase (decarboxylating), EC 2.3.1.179, 2.3.1.180, 2.3.1.41, 2.3.1.85, 2.3.1.86
   acetyl-[acyl-carrier protein] + carboxyacetyl-[acyl-carrier protein] ⇌ acetoacetyl-[acyl-carrier protein] + CO(2) + holo-[acyl-carrier protein]  (intracellular)
   Genes: CKR_0078 or CKR_3100 or CKR_0083

24. acetyl-CoA:[acyl-carrier-protein] S-acetyltransferase, EC 2.3.1.179, 2.3.1.180, 2.3.1.38, 2.3.1.41, 2.3.1.85, 2.3.1.86
   CoA + acetyl-[acyl-carrier protein] ⇌ acetyl-CoA(4-) + holo-[acyl-carrier protein]  (intracellular)
   Genes: CKR_0078 or CKR_3100

25. dodecanoyl-[acyl-carrier-protein]:malonyl-[acyl-carrier-protein] C-acyltransferase (decarboxylating), EC 2.3.1.179, 2.3.1.180, 2.3.1.41, 2.3.1.85, 2.3.1.86
   CO(2) + 3-Oxotetradecanoyl-[acp] + holo-[acyl-carrier protein] ⇌ carboxyacetyl-[acyl-carrier protein] + a dodecanoyl-[acp]  (intracellular)
   Genes: CKR_0083

26. Dodecanoyl-[acyl-carrier protein]:malonyl-CoA C-acyltransferase(decarboxylating, oxoacyl- and enoyl-reducing), EC 1.3.1.9, 2.3.1.86
   H(+) + NADH(2-) + trans-Dodec-2-enoyl-[acp] ⇌ a dodecanoyl-[acp] + NAD(+)  (intracellular)
   Genes: CKR_0080

27. Dodecanoyl-[acyl-carrier protein]: malonyl-CoA C-acyltransferase(decarboxylating, oxoacyl- and enoyl-reducing and thioester-hydrolysing), EC 1.3.1.10, 2.3.1.85
   H(+) + trans-Dodec-2-enoyl-[acp] + NADPH ⇌ NADP(+) + a dodecanoyl-[acp]  (intracellular)
   Genes: CKR_0080

28. Dodecanoyl-[acyl-carrier-protein] hydrolase, EC 3.1.2.14, 3.1.2.21
   H2O + a dodecanoyl-[acp] ⇌ H(+) + laurate + holo-[acyl-carrier protein]  (intracellular)

29. Decanoyl-[acyl-carrier protein]:malonyl-[acyl-carrier-protein] C-acyltransferase (decarboxylating), EC 2.3.1.179, 2.3.1.180, 2.3.1.41, 2.3.1.85, 2.3.1.86
   CO(2) + 3-Oxododecanoyl-[acp] + holo-[acyl-carrier protein] ⇌ decanoyl-[acyl-carrier protein] + carboxyacetyl-[acyl-carrier protein]  (intracellular)
   Genes: CKR_0083

30. Decanoyl-[acyl-carrier protein]:malonyl-CoA C-acyltransferase(decarboxylating, oxoacyl- and enoyl-reducing), EC 1.3.1.9, 2.3.1.86
   H(+) + NADH(2-) + trans-Dec-2-enoyl-[acp] ⇌ decanoyl-[acyl-carrier protein] + NAD(+)  (intracellular)
   Genes: CKR_0080

31. Decanoyl-[acyl-carrier protein]:malonyl-CoA C-acyltransferase(decarboxylating, oxoacyl- and enoyl-reducing and thioester-hydrolysing), EC 1.3.1.10, 2.3.1.85
   H(+) + trans-Dec-2-enoyl-[acp] + NADPH ⇌ decanoyl-[acyl-carrier protein] + NADP(+)  (intracellular)
   Genes: CKR_0080

32. Octanoyl-[acyl-carrier protein]:malonyl-CoA C-acyltransferase(decarboxylating, oxoacyl- and enoyl-reducing and thioester-hydrolysing), EC 1.3.1.10, 2.3.1.85
   H(+) + trans-Oct-2-enoyl-[acp] + NADPH ⇌ NADP(+) + octanoyl-[acyl-carrier protein]  (intracellular)
   Genes: CKR_0080

33. Hexanoyl-[acyl-carrier protein]:oxoacyl- and enoyl-reducing and thioester-hydrolysing), EC 1.3.1.10, 2.3.1.85
   H(+) + trans-Hex-2-enoyl-[acp] + NADPH ⇌ Hexanoyl-[acp] + NADP(+)  (intracellular)
   Genes: CKR_0080

34. Hexanoyl-[acyl-carrier protein]:malonyl-CoA C-acyltransferase(decarboxylating, oxoacyl- and enoyl-reducing), EC 1.3.1.9, 2.3.1.86
   H(+) + NADH(2-) + trans-Hex-2-enoyl-[acp] ⇌ Hexanoyl-[acp] + NAD(+)  (intracellular)
   Genes: CKR_0080

35. hexanoyl-[acyl-carrier protein]:malonyl-[acyl-carrier-protein] C-acyltransferase (decarboxylating), EC 2.3.1.179, 2.3.1.180, 2.3.1.41, 2.3.1.85, 2.3.1.86
   CO(2) + 3-Oxooctanoyl-[acp] + holo-[acyl-carrier protein] ⇌ carboxyacetyl-[acyl-carrier protein] + Hexanoyl-[acp]  (intracellular)
   Genes: CKR_0083

36. Octanoyl-[acyl-carrier protein]:malonyl-[acyl-carrier-protein] C-acyltransferase (decarboxylating), EC 2.3.1.179, 2.3.1.180, 2.3.1.41, 2.3.1.85, 2.3.1.86
   CO(2) + 3-Oxodecanoyl-[acp] + holo-[acyl-carrier protein] ⇌ carboxyacetyl-[acyl-carrier protein] + octanoyl-[acyl-carrier protein]  (intracellular)
   Genes: CKR_0083

37. butyryl-[acyl-carrier protein]:malonyl-[acyl-carrier-protein] C-acyltransferase (decarboxylating), EC 2.3.1.179, 2.3.1.180, 2.3.1.41, 2.3.1.85, 2.3.1.86
   CO(2) + 3-Oxohexanoyl-[acp] + holo-[acyl-carrier protein] ⇌ carboxyacetyl-[acyl-carrier protein] + Butyryl-[acp]  (intracellular)
   Genes: CKR_0083

38. Butyryl-[acyl-carrier protein]:malonyl-CoA C-acyltransferase(decarboxylating, oxoacyl- and enoyl-reducing), EC 1.3.1.9, 2.3.1.86
   H(+) + NADH(2-) + But-2-enoyl-[acyl-carrier protein] ⇌ Butyryl-[acp] + NAD(+)  (intracellular)
   Genes: CKR_0080

39. Butyryl-[acyl-carrier protein]:malonyl-CoA C-acyltransferase(decarboxylating, oxoacyl- and enoyl-reducing and thioester-hydrolysing), EC 1.3.1.10
   H(+) + But-2-enoyl-[acyl-carrier protein] + NADPH ⇌ Butyryl-[acp] + NADP(+)  (intracellular)
   Genes: CKR_0080

40. Octanoyl-[acyl-carrier protein]:malonyl-CoA C-acyltransferase(decarboxylating, oxoacyl- and enoyl-reducing), EC 1.3.1.9, 2.3.1.86
   H(+) + NADH(2-) + trans-Oct-2-enoyl-[acp] ⇌ NAD(+) + octanoyl-[acyl-carrier protein]  (intracellular)
   Genes: CKR_0080

41. R07765, EC 1.3.1.93
   H(+) + NADH(2-) + (2E)-Octadecenoyl-[acp] ⇌ Octadecanoyl-[acyl-carrier protein] + NAD(+)  (intracellular)
   Genes: CKR_0080

42. Malonyl-CoA:[acyl-carrier-protein] S-malonyltransferase, EC 2.3.1.0, 2.3.1.39, 2.3.1.85, 2.3.1.86
   CoA + carboxyacetyl-[acyl-carrier protein] ⇌ malonyl-CoA(5-) + holo-[acyl-carrier protein]  (intracellular)
   Genes: CKR_0081 or CKR_1606

43. Acetyl-CoA:carbon-dioxide ligase (ADP-forming), EC 6.4.1.2
   H(+) + malonyl-CoA(5-) + ADP + phosphate ⇌ acetyl-CoA(4-) + ATP + bicarbonate  (intracellular)
   Genes: CKR_0084 or CKR_0086 or CKR_0087 or CKR_0088